blankName (saracardoso/Metabolic_Models): Phenylalanine, tyrosine and tryptophan biosynthesis
Organism: Homo sapiens
106 reactions and 109 genes.

1. MAR03940, EC 1.14.16.1
   O2 + phenylalanine + tetrahydrobiopterin => dihydrobiopterin + H2O + tyrosine  (cytosol)
   Genes: PAH
   Evidence: PMID 3298976, 4074362 Closed in the default model.

2. MAR06728, EC 1.14.16.2
   O2 + tetrahydrobiopterin + tyrosine => dihydrobiopterin + H2O + L-dopa  (cytosol)
   Genes: TH Closed in the default model.

3. MAR06730, EC 2.1.1.6
   L-dopa + SAM => 3-O-methyldopa + H+ + SAH  (cytosol)
   Genes: COMT or LRRC51 or TOMT
   Evidence: PMID 12075857

4. MAR06731, EC 4.1.1.28
   H+ + L-dopa => CO2 + dopamine  (cytosol)
   Genes: DDC Closed in the default model.

5. MAR06734
   H2O + salsolinol <=> acetaldehyde + dopamine  (cytosol)
   Evidence: PMID 8891913, 10556560, 8891913, 10556560, 8891913, 10556560

6. MAR06765
   3-methoxytyramine + acetaldehyde => H2O + N-methylsalsolinol  (cytosol)
   Evidence: PMID 8891913, 10556560, 8891913, 8891913, 10556560, 10556560 Closed in the default model.

7. MAR06741, EC 1.14.17.1
   ascorbate + dopamine + O2 => dehydroascorbic acid + H2O + noradrenaline  (cytosol)
   Genes: DBH

8. MAR06743, EC 2.1.1.28
   noradrenaline + SAM => adrenaline + H+ + SAH  (cytosol)
   Genes: PNMT

9. MAR06745, EC 1.4.3.4
   adrenaline + H2O + O2 => 3,4-dihydroxymandelaldehyde + H2O2 + methylamine  (cytosol)
   Genes: MAOB or MAOA

10. MAR06753, EC 1.2.1.5
   3,4-dihydroxymandelaldehyde + H2O + NAD+ => 3,4-dihydroxymandelate + 2 H+ + NADH  (cytosol)
   Genes: ALDH3B1 or ALDH3A1 or ALDH3B2 or ALDH1A3
   Evidence: PMID 10424772, 11958479, 3466164 Closed in the default model.

11. MAR06755, EC 2.1.1.6
   3,4-dihydroxymandelate + SAM <=> H+ + SAH + vanillylmandelate  (cytosol)
   Genes: COMT or LRRC51 or TOMT

12. MAR06754, EC 1.2.1.5
   3,4-dihydroxymandelaldehyde + H2O + NADP+ => 3,4-dihydroxymandelate + 2 H+ + NADPH  (cytosol)
   Genes: ALDH3B1 or ALDH3A1 or ALDH3B2 or ALDH1A3
   Evidence: PMID 11790142, 12604221

13. MAR06756, EC 1.1.1.1
   3,4-dihydroxymandelaldehyde + H+ + NADH <=> 3,4-dihydroxyphenylethyleneglycol + NAD+  (cytosol)
   Genes: ADHFE1 or ADH6 or ADH1A or ADH7 or ADH1B or ADH5 or ADH4 or ADH1C

14. MAR06746, EC 2.1.1.6
   adrenaline + SAM => H+ + L-metanephrine + SAH  (cytosol)
   Genes: COMT or LRRC51 or TOMT

15. MAR06747, EC 1.4.3.4
   H2O + L-metanephrine + O2 => 3-methoxy-4-hydroxyphenylglycolaldehyde + H2O2 + methylamine  (cytosol)
   Genes: MAOB or MAOA Closed in the default model.

16. MAR06748, EC 1.2.1.5
   3-methoxy-4-hydroxyphenylglycolaldehyde + H2O + NAD+ => 2 H+ + NADH + vanillylmandelate  (cytosol)
   Genes: ALDH3B1 or ALDH3A1 or ALDH3B2 or ALDH1A3
   Evidence: PMID 17379813, 18621017 Closed in the default model.

17. MAR06749, EC 1.2.1.5
   3-methoxy-4-hydroxyphenylglycolaldehyde + H2O + NADP+ => 2 H+ + NADPH + vanillylmandelate  (cytosol)
   Genes: ALDH3B1 or ALDH3A1 or ALDH3B2 or ALDH1A3
   Evidence: PMID 17379813, 18621017 Closed in the default model.

18. MAR06750, EC 2.1.1.6
   noradrenaline + SAM => H+ + normetanephrine + SAH  (cytosol)
   Genes: COMT or LRRC51 or TOMT

19. MAR06751, EC 1.4.3.4
   H2O + normetanephrine + O2 => 3-methoxy-4-hydroxyphenylglycolaldehyde + H+ + H2O2 + NH3  (cytosol)
   Genes: MAOB or MAOA Closed in the default model.

20. MAR06752, EC 1.4.3.4
   H2O + noradrenaline + O2 => 3,4-dihydroxymandelaldehyde + H+ + H2O2 + NH3  (cytosol)
   Genes: MAOB or MAOA

21. MAR06758, EC 1.4.3.4, 1.4.3.6, 1.4.3.21, 1.4.3.22
   dopamine + H2O + O2 => 3,4-dihydroxyphenylacetaldehyde + H+ + H2O2 + NH3  (cytosol)
   Genes: AOC1 or MAOB or AOC3 or AOC2 or MAOA

22. MAR06760, EC 1.2.1.5
   3,4-dihydroxyphenylacetaldehyde + H2O + NAD+ => 3,4-dihydroxyphenylacetate + 2 H+ + NADH  (cytosol)
   Genes: ALDH3B1 or ALDH3A1 or ALDH3B2 or ALDH1A3 Closed in the default model.

23. MAR06762, EC 2.1.1.6
   3,4-dihydroxyphenylacetate + SAM => H+ + homovanillate + SAH  (cytosol)
   Genes: COMT or LRRC51 or TOMT

24. MAR06761, EC 1.2.1.5
   3,4-dihydroxyphenylacetaldehyde + H2O + NADP+ => 3,4-dihydroxyphenylacetate + 2 H+ + NADPH  (cytosol)
   Genes: ALDH3B1 or ALDH3A1 or ALDH3B2 or ALDH1A3

25. MAR06763, EC 2.1.1.6
   dopamine + SAM => 3-methoxytyramine + H+ + SAH  (cytosol)
   Genes: COMT or LRRC51 or TOMT

26. MAR06764, EC 1.4.3.4
   3-methoxytyramine + H2O + O2 => 3-methoxy-4-hydroxyphenylacetaldehyde + H+ + H2O2 + NH3  (cytosol)
   Genes: MAOB or MAOA Closed in the default model.

27. MAR06766, EC 1.2.1.5
   3-methoxy-4-hydroxyphenylacetaldehyde + H2O + NAD+ => 2 H+ + homovanillate + NADH  (cytosol)
   Genes: ALDH3B1 or ALDH3A1 or ALDH3B2 or ALDH1A3
   Evidence: PMID 17379813, 18621017 Closed in the default model.

28. MAR06767, EC 1.2.1.5
   3-methoxy-4-hydroxyphenylacetaldehyde + H2O + NADP+ => 2 H+ + homovanillate + NADPH  (cytosol)
   Genes: ALDH3B1 or ALDH3A1 or ALDH3B2 or ALDH1A3
   Evidence: PMID 1898068 Closed in the default model.

29. MAR06808, EC 1.11.1.7
   dopamine + H2O2 => dopamine-O-quinone + 2 H2O  (cytosol)
   Genes: PRDX6 or EPX or PXDN or PXDNL or LPO
   Evidence: PMID 9164836 Closed in the default model.

30. MAR06813, EC 1.11.1.7, 1.11.1.8, 1.11.2.2
   dopamine-O-quinone + H2O2 => dopaminochrome + H+ + 2 H2O  (cytosol)
   Genes: MPO or TPO or PRDX6 or EPX or LPO Closed in the default model.

31. MAR06817, EC 1.6.5.5
   dopaminochrome + H+ + NADPH => leukoaminochrome + NADP+  (cytosol)
   Genes: CRYZ
   Evidence: PMID 9164836 Closed in the default model.

32. MAR06729, EC 1.14.18.1
   2 H+ + O2 + tyrosine => H2O + L-dopa  (cytosol)
   Genes: TYR Closed in the default model.

33. MAR06768, EC 2.6.1.1, 2.6.1.5, 2.6.1.57
   AKG + tyrosine => 4-hydroxyphenylpyruvate + glutamate  (cytosol)
   Genes: GOT1 or GOT2 or TAT
   Evidence: PMID 15865, 3207426, 4396841, 7719646, 7999802 Closed in the default model.

34. MAR06772, EC 1.13.11.27
   4-hydroxyphenylpyruvate + O2 => CO2 + homogentisate  (cytosol)
   Genes: HPD
   Evidence: PMID 2014797, 3037254, 4627454 Closed in the default model.

35. MAR06774, EC 1.13.11.5
   homogentisate + O2 => 4-maleylacetoacetate + H+  (cytosol)
   Genes: HGD
   Evidence: PMID 7705358, 9244427

36. MAR06776, EC 5.2.1.2
   4-maleylacetoacetate => fumarylacetoacetate  (cytosol)
   Genes: GSTZ1

37. MAR06778, EC 3.7.1.2
   fumarylacetoacetate + H2O => acetoacetate + fumarate + H+  (cytosol)
   Genes: FAH
   Evidence: PMID 8364576

38. MAR06782, EC 1.1.1.222, 1.1.1.237
   4-hydroxyphenylpyruvate + H+ + NADH => 4-hydroxyphenyllactate + NAD+  (cytosol) Closed in the default model.

39. MAR06783
   4-hydroxyphenyllactate => 4-coumarate + H2O  (cytosol) Closed in the default model.

40. MAR06784, EC 6.2.1.12
   4-coumarate + ATP + CoA => 4-coumaroyl-CoA + AMP + PPi  (cytosol) Closed in the default model.

41. MAR06785
   4-coumaroyl-CoA + CoA + H2O + NAD+ => 4-hydroxybenzoyl-CoA + acetyl-CoA + H+ + NADH  (cytosol) Closed in the default model.

42. MAR06786, EC 3.1.2.23
   4-hydroxybenzoyl-CoA + H2O => 4-hydroxybenzoate + CoA + H+  (cytosol) Closed in the default model.

43. MAR04222, EC 2.6.1.7
   4-hydroxy-2-quinolinecarboxylic acid + glutamate + H2O <=> AKG + kynurenine  (cytosol)
   Genes: AADAT or KYAT3 or KYAT1
   Evidence: PMID 10756023, 10756023

44. MAR04244, EC 2.6.1.7
   3-hydroxy-L-kynurenine + AKG => 4-(2-amino-3-hydroxyphenyl)-2,4-dioxobutanoate + glutamate  (cytosol)
   Genes: AADAT or KYAT3 or KYAT1
   Evidence: PMID 1017797 Closed in the default model.

45. MAR04245
   4-(2-amino-3-hydroxyphenyl)-2,4-dioxobutanoate => H2O + xanthurenate  (cytosol)
   Evidence: PMID 18124509, 6027578 Closed in the default model.

46. MAR04246, EC 2.6.1.7
   3-hydroxy-L-kynurenine + AKG <=> glutamate + H2O + xanthurenate  (cytosol)
   Genes: AADAT or KYAT3 or KYAT1
   Evidence: PMID 10559215, 8908429

47. MAR06725, EC 2.6.1.1, 2.6.1.5, 2.6.1.57
   AKG + phenylalanine <=> glutamate + phenylpyruvate  (cytosol)
   Genes: GOT1 or GOT2 or TAT

48. MAR06726, EC 1.13.11.27
   O2 + phenylpyruvate => 2-hydroxyphenylacetate + CO2  (cytosol)
   Genes: HPD

49. MAR04220, EC 1.14.13.9
   3-hydroxy-L-kynurenine + H2O + NADP+ <=> H+ + kynurenine + NADPH + O2  (cytosol)
   Genes: KMO

50. MAR04224, EC 3.7.1.3
   H2O + kynurenine => alanine + anthranilate + H+  (cytosol)
   Genes: KYNU
   Evidence: PMID 12850267, 2243296, 2732805, 377059, 501446, 6027578, 6466295 Closed in the default model.

51. MAR06720
   2 H+ + kynurenine + UDP-glucuronate => 3-hydroxykynurenine-O-beta-D-glucoside + UDP  (cytosol) Closed in the default model.

52. MAR06721, EC 3.5.4.-
   3-hydroxykynurenine-O-beta-D-glucoside + NADH => 4-(2-amino-3-hydroxyphenyl)-4-oxobutanoic acid-O-glucoside + NAD+ + NH3  (cytosol)
   Evidence: PMID 10409626 Closed in the default model.

53. MAR06770, EC 1.4.3.2
   H2O + O2 + tyrosine => 4-hydroxyphenylpyruvate + H+ + H2O2 + NH3  (cytosol)
   Genes: IL4I1
   Evidence: PMID 15865, 3207426, 4396841, 7719646, 7999802 Closed in the default model.

54. MAR06787, EC 4.1.1.28
   H+ + tyrosine => CO2 + tyramine  (cytosol)
   Genes: DDC

55. MAR06789, EC 1.4.3.4, 1.4.3.21
   H2O + O2 + tyramine => 4-hydroxyphenylacetaldehyde + H+ + H2O2 + NH3  (cytosol)
   Genes: AOC1 or MAOB or AOC3 or AOC2 or MAOA

56. MAR06790, EC 1.2.1.5
   4-hydroxyphenylacetaldehyde + H2O + NAD+ => 4-hydroxyphenylacetate + 2 H+ + NADH  (cytosol)
   Genes: ALDH3B1 or ALDH3A1 or ALDH3B2 or ALDH1A3

57. MAR06791, EC 1.2.1.5
   4-hydroxyphenylacetaldehyde + H2O + NADP+ => 4-hydroxyphenylacetate + 2 H+ + NADPH  (cytosol)
   Genes: ALDH3B1 or ALDH3A1 or ALDH3B2 or ALDH1A3 Closed in the default model.

58. MAR06874, EC 1.14.18.1
   O2 + tyrosine => H2O + L-dopaquinone  (cytosol)
   Genes: TYR Closed in the default model.

59. MAR06876
   2-carboxy-2,3-dihydro-5,6-dihydroxyindole + L-dopaquinone => L-dopa + L-dopachrome  (cytosol)
   Evidence: PMID 11744399 Closed in the default model.

60. MAR06888, EC 5.3.3.12
   L-dopachrome => 5,6-dihydroxyindole-2-carboxylate  (cytosol)
   Genes: DCT Closed in the default model.

61. MAR04214, EC 1.13.11.11, 1.13.11.52
   O2 + tryptophan => L-formylkynurenine  (cytosol)
   Genes: IDO1 or TDO2 or IDO2
   Evidence: PMID 10564724, 446865, 7514170

62. MAR04216, EC 3.5.1.49, 3.5.1.9
   H2O + L-formylkynurenine => formate + H+ + kynurenine  (cytosol)
   Genes: AFMID

63. MAR04218, EC 3.7.1.3
   H2O + L-formylkynurenine => alanine + formylanthranilate + H+  (cytosol)
   Genes: KYNU
   Evidence: PMID 11354681, 162555, 17334708, 1772066

64. MAR04219, EC 3.5.1.9
   formylanthranilate + H2O => anthranilate + formate + H+  (cytosol)
   Genes: AFMID
   Evidence: PMID 4140137, 4190298

65. MAR04225, EC 3.7.1.3
   3-hydroxy-L-kynurenine + H2O => 3-hydroxyanthranilate + alanine  (cytosol)
   Genes: KYNU

66. MAR04231, EC 4.1.1.45
   2-amino-3-carboxymuconate semialdehyde + H+ => 2-aminomuconate semialdehyde + CO2  (cytosol)
   Genes: ACMSD
   Evidence: PMID 12140278

67. MAR04232
   2-aminomuconate semialdehyde <=> H+ + H2O + picolinic acid  (cytosol)
   Evidence: PMID 9291104

68. MAR04233, EC 1.2.1.32
   2-aminomuconate semialdehyde + H2O + NAD+ => 2-aminomuconate + 2 H+ + NADH  (cytosol) Closed in the default model.

69. MAR04235, EC 1.5.1.-
   2-aminomuconate + H2O + NADPH => 2-oxoadipate + NADP+ + NH3  (cytosol) Closed in the default model.

70. MAR04242, EC 1.3.8.6
   glutaryl-CoA + H+ + ubiquinone => CO2 + crotonyl-CoA + ubiquinol  (mitochondria)
   Genes: GCDH
   Evidence: PMID 3081514 Closed in the default model.

71. MAR04243, EC 1.3.8.6
   FAD + glutaryl-CoA + H+ => CO2 + crotonyl-CoA + FADH2  (mitochondria)
   Genes: GCDH Closed in the default model.

72. MAR06707, EC 4.1.1.28
   H+ + tryptophan => CO2 + tryptamine  (cytosol)
   Genes: DDC

73. MAR06713, EC 1.4.3.4, 1.4.3.22
   H2O + O2 + tryptamine => H+ + H2O2 + indole-3-acetaldehyde + NH3  (cytosol)
   Genes: AOC1 or MAOB or MAOA

74. MAR06714, EC 1.2.1.3
   H2O + indole-3-acetaldehyde + NAD+ => 2 H+ + indoleacetate + NADH  (cytosol)
   Genes: ALDH3A2 or ALDH2 or ALDH1B1 or ALDH9A1 or ALDH7A1

75. MAR06716, EC 1.13.11.52
   5-hydroxy-L-tryptophan + O2 => 5-hydroxy-N-formylkynurenine  (cytosol)
   Genes: IDO1 or IDO2 Closed in the default model.

76. MAR06717, EC 3.5.1.9
   5-hydroxy-N-formylkynurenine + H2O => 5-hydroxykynurenine + formate + H+  (cytosol)
   Genes: AFMID Closed in the default model.

77. MAR06718, EC 4.1.1.28
   5-hydroxykynurenine + H+ => 5-hydroxykynurenamine + CO2  (cytosol)
   Genes: DDC Closed in the default model.

78. MAR06719, EC 1.4.3.4
   5-hydroxykynurenamine + O2 => 4,6-dihydroxyquinoline + H+ + H2O2 + NH3  (cytosol)
   Genes: MAOB or MAOA Closed in the default model.

79. MAR06736, EC 2.1.1.6
   salsolinol + SAM => H+ + N-methylsalsolinol + SAH  (cytosol)
   Genes: COMT or LRRC51 or TOMT
   Evidence: PMID 10556560, 8891913, 10556560, 8891913, 10556560, 8891913, 10556560, 8891913 Closed in the default model.

80. MAR06738
   H2O + salsolinol-1-carboxylate => dopamine + pyruvate  (cytosol)
   Evidence: PMID 10556560, 10556560, 8891914, 8891914, 8891914, 10556560 Closed in the default model.

81. MAR06740, EC 4.1.1.28
   salsolinol-1-carboxylate => 1,2-dehydrosalsolinol + CO2 + 2 H+  (cytosol)
   Genes: DDC
   Evidence: PMID 10556560, 8891913, 10556560, 8891913, 10556560, 8891913, 10556560, 8891913 Closed in the default model.

82. MAR06742
   4,6,7-trihydroxy-1,2,3,4-tetrahydroisoquinoline + H2O => formaldehyde + noradrenaline  (cytosol)
   Evidence: PMID 8891913 Closed in the default model.

83. MAR06807
   6,7-dihydroxy-1,2,3,4-tetrahydroisoquinoline + H2O => dopamine + formaldehyde  (cytosol)
   Evidence: PMID 8891913 Closed in the default model.

84. MAR06811, EC 2.5.1.18
   5-S-glutathionyl-dopamine => dopamine-O-quinone + GSH  (cytosol)
   Genes: MGST1 or GSTO2 or GSTP1 or MGST2 or GSTT2 or GSTZ1 or GSTT2B or GSTM1 or GSTM5 or GSTM3 or MGST3 or GSTO1 or HPGDS or GSTM4 or GSTA4 or GSTA3 or GSTA5 or GSTK1 or GSTM2 or GSTA1 or GSTA2
   Evidence: PMID 9164836, 10903891 Closed in the default model.

85. MAR06849, EC 1.97.1.10
   3,5-diiodo-L-thyronine + NADPH => 3-monoiodo-L-thyronine + iodide + NADP+  (endoplasmic reticulum)
   Genes: DIO2 or DIO1 Closed in the default model.

86. MAR06841, EC 1.97.1.10
   3,5-diiodo-L-thyronine + iodide + NADP+ => NADPH + triiodothyronine  (endoplasmic reticulum)
   Genes: DIO2 or DIO1 Closed in the default model.

87. MAR06875
   2-carboxy-2,3-dihydro-5,6-dihydroxyindole + H+ => L-dopaquinone  (cytosol)
   Evidence: PMID 11744399 Closed in the default model.

88. MAR06877
   5-S-cysteinyldopa => cysteine + L-dopaquinone  (cytosol)
   Evidence: PMID 8931873, 8819121, 8819121, 8931873, 8819121, 8931873 Closed in the default model.

89. MAR06883, EC 2.5.1.18
   5-S-glutathionyl-L-dopa => GSH + L-dopaquinone  (cytosol)
   Genes: MGST1 or GSTO2 or GSTP1 or MGST2 or GSTT2 or GSTZ1 or GSTT2B or GSTM1 or GSTM5 or GSTM3 or MGST3 or GSTO1 or HPGDS or GSTM4 or GSTA4 or GSTA3 or GSTA5 or GSTK1 or GSTM2 or GSTA1 or GSTA2
   Evidence: PMID 10903891, 10903891, 10903891, 10903891 Closed in the default model.

90. MAR07628, EC 1.11.1.7
   O2 + phenylalanine => 2-phenylacetamide + CO2 + H2O  (cytosol)
   Genes: PRDX6 or EPX or PXDN or PXDNL or LPO

91. MAR07756, EC 3.5.1.4
   2-phenylacetamide + H2O => H+ + NH3 + phenylacetate  (cytosol)
   Genes: FAAH2

92. MAR08794
   ATP + CoA + phenylacetate => AMP + phenylacetyl-CoA + PPi  (cytosol)

93. MAR08795
   glutamine + phenylacetyl-CoA => CoA + phenylacetylglutamine  (cytosol)

94. MAR08796, EC 2.3.1.13
   glycine + phenylacetyl-CoA => CoA + H+ + phenylacetylglycine  (cytosol)
   Genes: GLYAT Closed in the default model.

95. MAR08539, EC 1.14.16.1
   O2 + phenylalanine + tetrahydrobiopterin => 4alpha-hydroxytetrahydrobiopterin + tyrosine  (cytosol)
   Genes: PAH Closed in the default model.

96. MAR06826, EC 1.97.1.10, 1.97.1.11
   3,3-diiodo-L-thyronine + iodide + NADP+ <=> NADPH + triiodothyronine  (cytosol)
   Genes: DIO3 or DIO2 or DIO1

97. MAR06854, EC 1.97.1.10
   iodide + NADP+ + triiodothyronine <=> NADPH + thyroxine  (cytosol)
   Genes: DIO2 or DIO1

98. MAR06829, EC 2.8.2.-
   3,3-diiodo-L-thyronine + PAPS => 3,3-diiodo-L-thyronine-4-O-sulfate + H+ + PAP  (cytosol)
   Genes: NDST1 or UST or CHST10 or CHST8 or SULT4A1 or CHST5 or HS6ST1 or NDST4 or CHST4 or CHST7 or HS2ST1 or CHST9 or GAL3ST2 or NDST3 or NDST2 or HS6ST2 or SULT1B1 or CHST2 or GAL3ST3 or CHST6 or HS6ST3 or GAL3ST4 or SULT1C4 or SULT1C2
   Evidence: PMID 10199779, 9463486, 8767510, 11397879, 12039030 Closed in the default model.

99. MAR06831, EC 3.1.6.2
   3,3-diiodo-L-thyronine-4-O-sulfate + H2O => 3,3-diiodo-L-thyronine + H+ + sulfate  (cytosol)
   Genes: STS
   Evidence: PMID 8767510, 2765556, 7263841, 11861502, 3988241 Closed in the default model.

100. MAR06834, EC 1.97.1.10
   3,3-diiodo-L-thyronine + iodide + NADP+ <=> NADPH + reverse triiodthyronine  (cytosol)
   Genes: DIO2 or DIO1

101. MAR06838, EC 2.8.2.-
   PAPS + reverse triiodthyronine => 3,5,3-triiodothyronine-4-sulfate + H+ + PAP  (cytosol)
   Genes: SULT1B1 or SULT1C2
   Evidence: PMID 10199779, 9463486, 8767510, 11397879, 12039030 Closed in the default model.

102. MAR06839, EC 3.1.6.2
   3,5,3-triiodothyronine-4-sulfate + H2O => H+ + reverse triiodthyronine + sulfate  (cytosol)
   Genes: STS
   Evidence: PMID 3988241, 8767510, 2765556, 7263841, 11861502 Closed in the default model.

103. MAR06844, EC 2.8.2.-
   3,5-diiodo-L-thyronine + PAPS => 3,5-diiodo-L-thyronine-4-O-sulfate + H+ + PAP  (cytosol)
   Genes: SULT1B1 or SULT1C2
   Evidence: PMID 10199779, 9463486, 8767510, 11397879, 12039030 Closed in the default model.

104. MAR06845, EC 3.1.6.2
   3,5-diiodo-L-thyronine-4-O-sulfate + H2O => 3,5-diiodo-L-thyronine + H+ + sulfate  (cytosol)
   Genes: STS
   Evidence: PMID 3988241, 8767510, 2765556, 7263841, 11861502 Closed in the default model.

105. MAR06850, EC 2.8.2.-
   3-monoiodo-L-thyronine + PAPS => 3-monoiodo-L-thyronine-4-O-sulfate + H+ + PAP  (cytosol)
   Genes: SULT1B1 or SULT1C2
   Evidence: PMID 10199779, 9463486, 8767510, 11397879, 12039030 Closed in the default model.

106. MAR06851, EC 3.1.6.2
   3-monoiodo-L-thyronine-4-O-sulfate + H2O => 3-monoiodo-L-thyronine + H+ + sulfate  (cytosol)
   Genes: STS
   Evidence: PMID 3988241, 8767510, 2765556, 7263841, 11861502 Closed in the default model.